Path2Models BMID000000141809: Nitrotoluene degradation
Organism: Pseudoalteromonas haloplanktis (strain TAC 125)
3 reactions and 2 genes.
The model assigns no subsystems; reactions are grouped by the KEGG pathway of their KEGG reaction, so a group may be only a fragment of its pathway. Arrows are two-way because the pipeline did not curate directions.

1. R08042, EC 1.-.-.-
   H2O + 2-hydroxylamino-4,6-dinitrotoluene + 2 NAD(+) ⇌ 2 H(+) + 2 NADH(2-) + 2,4,6-trinitrotoluene  (intracellular)
   Genes: PSHAa1234 or PSHAa2447

2. R08017, EC 1.-.-.-
   2 H(+) + 2 NADH(2-) + 2,4,6-trinitrotoluene ⇌ 4-hydroxylamino-2,6-dinitrotoluene + H2O + 2 NAD(+)  (intracellular)
   Genes: PSHAa1234 or PSHAa2447

3. R08014, EC 1.-.-.-, 1.7.1.-
   2 H(+) + 2,4,6-trinitrotoluene + 2 NADPH ⇌ 4-hydroxylamino-2,6-dinitrotoluene + H2O + 2 NADP(+)  (intracellular)
   Genes: PSHAa1234 or PSHAa2447

Genes: PSHAa1234, PSHAa2447